Pathway: 2-Oxocarboxylic acid metabolism - Escherichia coli O104:H4 2009EL-2071 (EAEC)
KEGG pathway eso01210
Organism: Escherichia coli O104:H4 2009EL-2071 (EAEC) (Prokaryotes > Bacteria > Enterobacteria > Escherichia)
Derived from the reference map by orthology, which does not show that the pathway is active here.
Class: Pathway map

2-Oxocarboxylic acids, also called 2-oxo acids and alpha-keto acids, are the most elementary set of metabolites that includes pyruvate (2-oxopropanoate), 2-oxobutanoate, oxaloacetate (2-oxosuccinate) and 2-oxoglutarate. This diagram illustrates the architecture of chain extension and modification reaction modules for 2-oxocarboxylic acids. The chain extension module RM001 is a tricarboxylic pathway where acetyl-CoA derived carbon is used to extend the chain length by one. The chain modification modules RM002 (including RM032) and RM033, together with a reductive amination step (RC00006 or RC00036), generate basic and branched-chain amino acids, respectively. The modification module RM030 is used in the biosynthesis of glucosinolates, a class of plant secondary metabolites, for conversion to oxime followed by addition of thio-glucose moiety. Furthermore, the chain extension from 2-oxoadipate to 2-oxosuberate is followed by coenzyme B biosynthesis in methonogenic archaea.

## Valine/isoleucine biosynthesis, pyruvate => valine / 2-oxobutanoate => isoleucine (module M00019, complete in this genome)
1) Pyruvate => (S)-2-Acetolactate. (S)-2-Acetolactate + CO2 <=> 2 Pyruvate (R00226, EC 2.2.1.6). Catalysed by acetolactate synthase I/II/III large subunit: O3O_00315, O3O_04220, O3O_25435; acetolactate synthase I/III small subunit: ilvH (O3O_04225), O3O_25430; acetolactate synthase II small subunit: ilvM (O3O_00320).
2) (S)-2-Acetolactate <=> 3-Hydroxy-3-methyl-2-oxobutanoic acid (R05071, EC 1.1.1.86). Catalysed by ketol-acid reductoisomerase: O3O_00345.
3) 3-Hydroxy-3-methyl-2-oxobutanoic acid => (R)-2,3-Dihydroxy-3-methylbutanoate. (R)-2,3-Dihydroxy-3-methylbutanoate + NADP+ <=> 3-Hydroxy-3-methyl-2-oxobutanoic acid + NADPH + H+ (R04440, EC 1.1.1.86). Catalysed by ketol-acid reductoisomerase: O3O_00345.
Alternative to steps 2-3: (S)-2-Acetolactate => (R)-2,3-Dihydroxy-3-methylbutanoate. (R)-2,3-Dihydroxy-3-methylbutanoate + NADP+ <=> (S)-2-Acetolactate + NADPH + H+ (R04439, EC 1.1.1.86). Catalysed by ketol-acid reductoisomerase: O3O_00345.
4) (R)-2,3-Dihydroxy-3-methylbutanoate => 3-Methyl-2-oxobutanoic acid. (R)-2,3-Dihydroxy-3-methylbutanoate <=> 3-Methyl-2-oxobutanoic acid + H2O (R04441, EC 4.2.1.9). Catalysed by dihydroxy-acid dehydratase: O3O_00330.
5) 3-Methyl-2-oxobutanoic acid <=> L-Valine. L-Valine + 2-Oxoglutarate <=> 3-Methyl-2-oxobutanoic acid + L-Glutamate (R01214, EC 2.6.1.42). Catalysed by branched-chain amino acid aminotransferase: O3O_00325.
6) New starting compound: 2-Oxobutanoate => (S)-2-Aceto-2-hydroxybutanoate. Pyruvate + 2-Oxobutanoate <=> (S)-2-Aceto-2-hydroxybutanoate + CO2 (R08648, EC 2.2.1.6). Catalysed by acetolactate synthase I/II/III large subunit: O3O_00315, O3O_04220, O3O_25435; acetolactate synthase I/III small subunit: ilvH, O3O_25430; acetolactate synthase II small subunit: ilvM.
7) (S)-2-Aceto-2-hydroxybutanoate <=> (R)-3-Hydroxy-3-methyl-2-oxopentanoate (R05069, EC 1.1.1.86). Catalysed by ketol-acid reductoisomerase: O3O_00345.
8) (R)-3-Hydroxy-3-methyl-2-oxopentanoate => (R)-2,3-Dihydroxy-3-methylpentanoate. (R)-2,3-Dihydroxy-3-methylpentanoate + NADP+ <=> (R)-3-Hydroxy-3-methyl-2-oxopentanoate + NADPH + H+ (R05068, EC 1.1.1.86). Catalysed by ketol-acid reductoisomerase: O3O_00345.
9) (R)-2,3-Dihydroxy-3-methylpentanoate => (S)-3-Methyl-2-oxopentanoic acid. (R)-2,3-Dihydroxy-3-methylpentanoate <=> (S)-3-Methyl-2-oxopentanoic acid + H2O (R05070, EC 4.2.1.9). Catalysed by dihydroxy-acid dehydratase: O3O_00330.
10) (S)-3-Methyl-2-oxopentanoic acid <=> L-Isoleucine. L-Isoleucine + 2-Oxoglutarate <=> (S)-3-Methyl-2-oxopentanoic acid + L-Glutamate (R02199, EC 2.6.1.42). Catalysed by branched-chain amino acid aminotransferase: O3O_00325.

## Citrate cycle, first carbon oxidation, oxaloacetate => 2-oxoglutarate (module M00010, complete in this genome)
1) Oxaloacetate + Acetyl-CoA => Citrate. Citrate + CoA <=> Acetyl-CoA + H2O + Oxaloacetate (R00351, EC 2.3.3.1, 2.3.3.5). Catalysed by citrate synthase: gltA (O3O_07250); 2-methylcitrate synthase: O3O_05485.
2) Citrate => Isocitrate. Citrate <=> cis-Aconitate + H2O (R01325, EC 4.2.1.3). Catalysed by aconitate hydratase: O3O_07475, O3O_11670; aconitate hydratase 2 / 2-methylisocitrate dehydratase: O3O_04410. Then: Isocitrate <=> cis-Aconitate + H2O (R01900, EC 4.2.1.3). Catalysed by aconitate hydratase: O3O_07475, O3O_11670; aconitate hydratase 2 / 2-methylisocitrate dehydratase: O3O_04410. Alternatively: Citrate <=> Isocitrate (R01324, EC 4.2.1.3). Catalysed by aconitate hydratase: O3O_07475, O3O_11670; aconitate hydratase 2 / 2-methylisocitrate dehydratase: O3O_04410.
3) Isocitrate => 2-Oxoglutarate. Isocitrate + NADP+ <=> Oxalosuccinate + NADPH + H+ (R01899, EC 1.1.1.42). Catalysed by isocitrate dehydrogenase: O3O_10740. Then: Oxalosuccinate <=> 2-Oxoglutarate + CO2 (R00268, EC 1.1.1.42). Catalysed by isocitrate dehydrogenase: O3O_10740. Alternatively: Isocitrate + NADP+ <=> 2-Oxoglutarate + CO2 + NADPH + H+ (R00267, EC 1.1.1.42). Catalysed by isocitrate dehydrogenase: O3O_10740.

## Ornithine biosynthesis, glutamate => ornithine (module M00028, complete in this genome)
1) L-Glutamate => N-Acetyl-L-glutamate. Acetyl-CoA + L-Glutamate <=> CoA + N-Acetyl-L-glutamate (R00259, EC 2.3.1.1). Catalysed by amino-acid N-acetyltransferase: O3O_20230.
2) N-Acetyl-L-glutamate => N-Acetyl-L-glutamate 5-phosphate. ATP + N-Acetyl-L-glutamate <=> ADP + N-Acetyl-L-glutamate 5-phosphate (R02649, EC 2.7.2.8). Catalysed by acetylglutamate kinase: O3O_01310.
3) N-Acetyl-L-glutamate 5-phosphate => N-Acetyl-L-glutamate 5-semialdehyde. N-Acetyl-L-glutamate 5-semialdehyde + Orthophosphate + NADP+ <=> N-Acetyl-L-glutamate 5-phosphate + NADPH + H+ (R03443, EC 1.2.1.38). Catalysed by N-acetyl-gamma-glutamyl-phosphate reductase: argC (O3O_01305).
4) N-Acetyl-L-glutamate 5-semialdehyde => N-Acetylornithine. N-Acetylornithine + 2-Oxoglutarate <=> N-Acetyl-L-glutamate 5-semialdehyde + L-Glutamate (R02283, EC 2.6.1.11). Catalysed by acetylornithine/N-succinyldiaminopimelate aminotransferase: argD (O3O_23380).
5) N-Acetylornithine => L-Ornithine. N-Acetylornithine + H2O <=> Acetate + L-Ornithine (R00669, EC 3.5.1.16). Catalysed by acetylornithine deacetylase: O3O_01300.

## Leucine biosynthesis, 2-oxoisovalerate => 2-oxoisocaproate (module M00432, complete in this genome)
1) 3-Methyl-2-oxobutanoic acid + Acetyl-CoA => alpha-Isopropylmalate. alpha-Isopropylmalate + CoA <=> Acetyl-CoA + 3-Methyl-2-oxobutanoic acid + H2O (R01213, EC 2.3.3.13). Catalysed by 2-isopropylmalate synthase: O3O_04205.
2) alpha-Isopropylmalate => (2R,3S)-3-Isopropylmalate. alpha-Isopropylmalate <=> 2-Isopropylmaleate + H2O (R03968, EC 4.2.1.33). Catalysed by 3-isopropylmalate/(R)-2-methylmalate dehydratase large subunit: O3O_04195; 3-isopropylmalate/(R)-2-methylmalate dehydratase small subunit: leuD (O3O_04190). Then: (2R,3S)-3-Isopropylmalate <=> 2-Isopropylmaleate + H2O (R04001, EC 4.2.1.33). Catalysed by 3-isopropylmalate/(R)-2-methylmalate dehydratase large subunit: O3O_04195; 3-isopropylmalate/(R)-2-methylmalate dehydratase small subunit: leuD.
3) (2R,3S)-3-Isopropylmalate => 4-Methyl-2-oxopentanoate. (2R,3S)-3-Isopropylmalate + NAD+ <=> (2S)-2-Isopropyl-3-oxosuccinate + NADH + H+ (R04426, EC 1.1.1.85). Catalysed by 3-isopropylmalate dehydrogenase: O3O_04200. Then: 4-Methyl-2-oxopentanoate + CO2 <=> (2S)-2-Isopropyl-3-oxosuccinate (R01652). Non-enzymatic.

## Pyruvate oxidation, pyruvate => acetyl-CoA (module M00307, complete in this genome)
1) Pyruvate + Thiamin diphosphate => 2-(alpha-Hydroxyethyl)thiamine diphosphate. Pyruvate + Thiamin diphosphate <=> 2-(alpha-Hydroxyethyl)thiamine diphosphate + CO2 (R00014, EC 1.2.4.1, 2.2.1.6). Catalysed by pyruvate dehydrogenase E1 component: aceE (O3O_04390); acetolactate synthase I/II/III large subunit: O3O_00315, O3O_04220, O3O_25435; acetolactate synthase I/III small subunit: ilvH, O3O_25430; acetolactate synthase II small subunit: ilvM.
2) 2-(alpha-Hydroxyethyl)thiamine diphosphate + Enzyme N6-(lipoyl)lysine <=> [Dihydrolipoyllysine-residue acetyltransferase] S-acetyldihydrolipoyllysine + Thiamin diphosphate (R03270, EC 1.2.4.1). Catalysed by pyruvate dehydrogenase E1 component: aceE.
3) [Dihydrolipoyllysine-residue acetyltransferase] S-acetyldihydrolipoyllysine => Acetyl-CoA + Enzyme N6-(dihydrolipoyl)lysine. Acetyl-CoA + Enzyme N6-(dihydrolipoyl)lysine <=> CoA + [Dihydrolipoyllysine-residue acetyltransferase] S-acetyldihydrolipoyllysine (R02569, EC 2.3.1.12). Catalysed by pyruvate dehydrogenase E2 component (dihydrolipoyllysine-residue acetyltransferase): aceF (O3O_04395).
Alternative to steps 1-3: Pyruvate => Acetyl-CoA. Pyruvate + CoA + NAD+ <=> Acetyl-CoA + CO2 + NADH + H+ (R00209, EC 1.2.1.104). Catalysed by pyruvate dehydrogenase E1 component: aceE; dihydrolipoyl dehydrogenase: O3O_04400; pyruvate dehydrogenase E2 component (dihydrolipoyllysine-residue acetyltransferase): aceF. Alternatively: 2 Reduced ferredoxin + Acetyl-CoA + CO2 + 2 H+ <=> 2 Oxidized ferredoxin + Pyruvate + CoA (R01196, EC 1.2.7.1). Catalysed by pyruvate-ferredoxin/flavodoxin oxidoreductase: O3O_12045. Alternatively: Pyruvate + CoA + Oxidized flavodoxin <=> Acetyl-CoA + CO2 + Reduced flavodoxin (R10866, EC 1.2.8.1). Catalysed by pyruvate-ferredoxin/flavodoxin oxidoreductase: O3O_12045.
4) Enzyme N6-(dihydrolipoyl)lysine => Enzyme N6-(lipoyl)lysine. Enzyme N6-(dihydrolipoyl)lysine + NAD+ <=> Enzyme N6-(lipoyl)lysine + NADH + H+ (R07618, EC 1.8.1.4). Catalysed by dihydrolipoyl dehydrogenase: O3O_04400.

## Isoleucine biosynthesis, pyruvate => 2-oxobutanoate (module M00535, partly present)
1) Pyruvate => (R)-2-Methylmalate. Reaction R07399. No gene is listed for this step.
2) (R)-2-Methylmalate => 2-Methylmaleate. (R)-2-Methylmalate <=> 2-Methylmaleate + H2O (R03896, EC 4.2.1.35). Catalysed by 3-isopropylmalate/(R)-2-methylmalate dehydratase large subunit: O3O_04195; 3-isopropylmalate/(R)-2-methylmalate dehydratase small subunit: leuD.
3) 2-Methylmaleate => D-erythro-3-Methylmalate. 2-Methylmaleate + H2O <=> D-erythro-3-Methylmalate (R03898, EC 4.2.1.35). Catalysed by 3-isopropylmalate/(R)-2-methylmalate dehydratase large subunit: O3O_04195; 3-isopropylmalate/(R)-2-methylmalate dehydratase small subunit: leuD.
4) D-erythro-3-Methylmalate => 2-Oxobutanoate. 2-Oxobutanoate + CO2 + NADH + H+ <=> D-erythro-3-Methylmalate + NAD+ (R00994, EC 1.1.1.85). Catalysed by 3-isopropylmalate dehydrogenase: O3O_04200.

## Further reactions
L-Aspartate => 4-Phospho-L-aspartate. ATP + L-Aspartate <=> ADP + 4-Phospho-L-aspartate (R00480, EC 2.7.2.4). Catalysed by aspartate kinase: O3O_01600.
4-Phospho-L-aspartate => L-Aspartate 4-semialdehyde. L-Aspartate 4-semialdehyde + Orthophosphate + NADP+ <=> 4-Phospho-L-aspartate + NADPH + H+ (R02291, EC 1.2.1.11). Catalysed by aspartate-semialdehyde dehydrogenase: O3O_23765.
2-Oxoglutarate <=> L-Glutamate. L-Alanine + 2-Oxoglutarate <=> Pyruvate + L-Glutamate (R00258, EC 2.6.1.2). Catalysed by alanine-synthesizing transaminase: O3O_17585.
Links 2-Oxoglutarate + L-Phenylalanine and L-Glutamate + Phenylpyruvate. L-Phenylalanine + 2-Oxoglutarate <=> Phenylpyruvate + L-Glutamate (R00694, EC 2.6.1.1). Catalysed by aspartate aminotransferase: O3O_08590.
Links 2-Oxoglutarate + L-Tyrosine and L-Glutamate + 3-(4-Hydroxyphenyl)pyruvate. L-Tyrosine + 2-Oxoglutarate <=> 3-(4-Hydroxyphenyl)pyruvate + L-Glutamate (R00734, EC 2.6.1.1). Catalysed by aspartate aminotransferase: O3O_08590.
2-Oxoglutarate => Succinyl-CoA. 2-Oxoglutarate + CoA + NAD+ <=> Succinyl-CoA + CO2 + NADH + H+ (R08549, EC 1.2.1.105). Catalysed by 2-oxoglutarate dehydrogenase E1 component: sucA (O3O_07275); dihydrolipoyl dehydrogenase: O3O_04400; 2-oxoglutarate dehydrogenase E2 component (dihydrolipoamide succinyltransferase): O3O_07280.
2-Oxoadipate => Glutaryl-CoA. 2-Oxoadipate + CoA + NAD+ <=> Glutaryl-CoA + CO2 + NADH + H+ (R01933, EC 1.2.1.-). Catalysed by dihydrolipoyl dehydrogenase: O3O_04400; 2-oxoglutarate dehydrogenase E2 component (dihydrolipoamide succinyltransferase): O3O_07280.
3-Methyl-2-oxobutanoic acid => 2-Methylpropanoyl-CoA. 3-Methyl-2-oxobutanoic acid + CoA + NAD+ <=> 2-Methylpropanoyl-CoA + CO2 + NADH + H+ (R01210, EC 1.2.1.25). Catalysed by dihydrolipoyl dehydrogenase: O3O_04400.
2-Oxobutanoate <=> (S)-2-Aminobutanoate. (S)-2-Aminobutanoate + 2-Oxoglutarate <=> 2-Oxobutanoate + L-Glutamate (R10991, EC 2.6.1.42). Catalysed by branched-chain amino acid aminotransferase: O3O_00325.
(S)-3-Methyl-2-oxopentanoic acid => (S)-2-Methylbutanoyl-CoA. (S)-3-Methyl-2-oxopentanoic acid + CoA + NAD+ <=> (S)-2-Methylbutanoyl-CoA + CO2 + NADH + H+ (R03171, EC 1.2.1.25). Catalysed by dihydrolipoyl dehydrogenase: O3O_04400.
Oxaloacetate <=> L-Aspartate. L-Aspartate + 2-Oxoglutarate <=> Oxaloacetate + L-Glutamate (R00355, EC 2.6.1.1). Catalysed by aspartate aminotransferase: O3O_08590.
alpha-Isopropylmalate => (2R,3S)-3-Isopropylmalate. (2R,3S)-3-Isopropylmalate <=> alpha-Isopropylmalate (R10170, EC 4.2.1.33). Catalysed by 3-isopropylmalate/(R)-2-methylmalate dehydratase large subunit: O3O_04195; 3-isopropylmalate/(R)-2-methylmalate dehydratase small subunit: leuD.
(2R,3S)-3-Isopropylmalate => 4-Methyl-2-oxopentanoate. (2R,3S)-3-Isopropylmalate + NAD+ <=> 4-Methyl-2-oxopentanoate + CO2 + NADH + H+ (R10052, EC 1.1.1.85). Catalysed by 3-isopropylmalate dehydrogenase: O3O_04200.
4-Methyl-2-oxopentanoate <=> L-Leucine. L-Leucine + 2-Oxoglutarate <=> 4-Methyl-2-oxopentanoate + L-Glutamate (R01090, EC 2.6.1.42). Catalysed by branched-chain amino acid aminotransferase: O3O_00325.
4-Methyl-2-oxopentanoate => 3-Methylbutanoyl-CoA. 4-Methyl-2-oxopentanoate + CoA + NAD+ <=> 3-Methylbutanoyl-CoA + CO2 + NADH + H+ (R01651, EC 1.2.1.25). Catalysed by dihydrolipoyl dehydrogenase: O3O_04400.
2-(2'-Methylthio)ethylmalic acid <=> 3-(2'-Methylthio)ethylmalic acid (R08620, EC 4.2.1.170). Catalysed by 3-isopropylmalate/(R)-2-methylmalate dehydratase large subunit: O3O_04195.
Links 2-Oxo-5-methylthiopentanoic acid and Homomethionine. 2-Oxo-5-methylthiopentanoic acid + L-Amino acid <=> Homomethionine + 2-Oxo acid (R08622, EC 2.6.1.-). Catalysed by branched-chain amino acid aminotransferase: O3O_00325.
2-(3'-Methylthio)propylmalic acid <=> 3-(3'-Methylthio)propylmalic acid (R08624, EC 4.2.1.170). Catalysed by 3-isopropylmalate/(R)-2-methylmalate dehydratase large subunit: O3O_04195.
Links 2-Oxo-6-methylthiohexanoic acid and Dihomomethionine. 2-Oxo-6-methylthiohexanoic acid + L-Amino acid <=> Dihomomethionine + 2-Oxo acid (R08626, EC 2.6.1.-). Catalysed by branched-chain amino acid aminotransferase: O3O_00325.
2-(4'-Methylthio)butylmalic acid <=> 3-(4'-Methylthio)butylmalic acid (R08628, EC 4.2.1.170). Catalysed by 3-isopropylmalate/(R)-2-methylmalate dehydratase large subunit: O3O_04195.
2-(5'-Methylthio)pentylmalic acid <=> 3-(5'-Methylthio)pentylmalic acid (R08634, EC 4.2.1.170). Catalysed by 3-isopropylmalate/(R)-2-methylmalate dehydratase large subunit: O3O_04195.
2-(6'-Methylthio)hexylmalic acid <=> 3-(6'-Methylthio)hexylmalic acid (R08641, EC 4.2.1.170). Catalysed by 3-isopropylmalate/(R)-2-methylmalate dehydratase large subunit: O3O_04195.
2-(7'-Methylthio)heptylmalic acid <=> 3-(7'-Methylthio)heptylmalic acid (R08645, EC 4.2.1.170). Catalysed by 3-isopropylmalate/(R)-2-methylmalate dehydratase large subunit: O3O_04195.

## Modules complete in this genome
Valine/isoleucine biosynthesis, pyruvate => valine / 2-oxobutanoate => isoleucine (M00019)
Ornithine biosynthesis, glutamate => ornithine (M00028)
Citrate cycle, first carbon oxidation, oxaloacetate => 2-oxoglutarate (M00010)
Citrate cycle, second carbon oxidation, 2-oxoglutarate => oxaloacetate (M00011)
Leucine biosynthesis, 2-oxoisovalerate => 2-oxoisocaproate (M00432)
Pyruvate oxidation, pyruvate => acetyl-CoA (M00307)
